RA3 (SystemsBioinformatics/pub-data): Lipopolysaccharide biosynthesis
Organism: Pseudomonas putida KT2440
20 reactions and 19 genes.

1. phosphoenolpyruvate:D-arabinose-5-phosphate C-(1-carboxyvinyl)transferase (phosphate-hydrolysing, 2-carboxy-2-oxoethyl-forming);, EC 2.5.1.55
   Orthophosphate + 3-Deoxy-D-manno-octulosonate 8-phosphate <=> H2O + Phosphoenolpyruvate + D-Arabinose 5-phosphate  (system)
   Genes: PP_1611 or PP_1807

2. D-arabinose-5-phosphate aldose-ketose-isomerase, EC 5.3.1.13
   D-Arabinose 5-phosphate <=> D-Ribulose 5-phosphate  (system)
   Genes: PP_0957 or PP_1806

3. 3-Deoxy-D-manno-octulosonate-8-phosphate 8-phosphohydrolase, EC 3.1.3.45
   H2O + 3-Deoxy-D-manno-octulosonate 8-phosphate <=> Orthophosphate + 3-Deoxy-D-manno-octulosonate  (system)
   Genes: PP_0956

4. CTP:3-deoxy-D-manno-octulosonate cytidylyltransferase, EC 2.7.7.38
   CTP + 3-Deoxy-D-manno-octulosonate <=> Diphosphate + CMP-3-deoxy-D-manno-octulosonate  (system)
   Genes: PP_1902

5. CMP-3-deoxy-D-manno-oct-2-ulosonate:lipid IVA 3-deoxy-D-manno-oct-2-ulosonate transferase, EC 2.4.99.12
   CMP-3-deoxy-D-manno-octulosonate + 2,3,2'3'-Tetrakis(3-hydroxytetradecanoyl)-D-glucosaminyl-1,6-beta-D-glucosamine 1,4'-bisphosphate <=> CMP + 3-Deoxy-D-manno-octulosonyl-lipid IV(A)  (system)
   Genes: PP_4928

6. CMP-3-deoxy-D-manno-oct-2-ulosonate:(KDO)-lipid IVA 3-deoxy-D-manno-oct-2-ulosonate transferase, EC 2.4.99.13
   CMP-3-deoxy-D-manno-octulosonate + 3-Deoxy-D-manno-octulosonyl-lipid IV(A) <=> CMP + Di[3-deoxy-D-manno-octulosonyl]-lipid IV(A)  (system)
   Genes: PP_4928

7. dodecanoyl-[acyl-carrier protein]:KDO2-lipid IV(A) O-dodecanoyltransferase, EC 2.3.1.241
   Dodecanoyl-[acyl-carrier protein] + Di[3-deoxy-D-manno-octulosonyl]-lipid IV(A) <=> Acyl-carrier protein + Lauroyl-KDO2-lipid IV(A)  (system)
   Genes: PP_1735 or PP_0063

8. (3R)-3-hydroxymyristoyl-[acyl-carrier protein]:UDP-3-O-[(3R)-3-hydroxymyristoyl]-alpha-D-glucosamine N-acetyltransferase, EC 2.3.1.191
   (3R)-3-Hydroxytetradecanoyl-[acyl-carrier protein] + UDP-3-O-(3-hydroxytetradecanoyl)-D-glucosamine <=> Acyl-carrier protein + UDP-2,3-bis(3-hydroxytetradecanoyl)glucosamine  (system)
   Genes: PP_1601

9. (R)-3-Hydroxytetradecanoly-[acyl-carrier-protein]:UDP-N-acetyl-glucosamine 3-O-(3-hydroxytetradecanoyl)transferase, EC 2.3.1.129
   UDP-N-acetyl-alpha-D-glucosamine + (3R)-3-Hydroxytetradecanoyl-[acyl-carrier protein] <=> Acyl-carrier protein + UDP-3-O-(3-hydroxytetradecanoyl)-N-acetylglucosamine  (system)
   Genes: PP_1603

10. tetradecanoyl-[acyl-carrier protein]:dodecanoyl-KDO2-lipid IV(A) O-tetradecanoyltransferase, EC 2.3.1.243
   Tetradecanoyl-[acp] + Lauroyl-KDO2-lipid IV(A) <=> Acyl-carrier protein + Di[3-deoxy-D-manno-octulosonyl]-lipid A  (system)
   Genes: PP_1735

11. UDP-3-O-[(3R)-3-hydroxymyristoyl]-N-acetylglucosamine amidohydrolase, EC 3.5.1.108
   H2O + UDP-3-O-(3-hydroxytetradecanoyl)-N-acetylglucosamine <=> Acetate + UDP-3-O-(3-hydroxytetradecanoyl)-D-glucosamine  (system)
   Genes: PP_1602 or PP_1343

12. UDP-2,3-bis[(3R)-3-hydroxymyristoyl]-alpha-D-glucosamine 2,3-bis[(3R)-3-hydroxymyristoyl]-beta-D-glucosaminyl 1-phosphate phosphohydrolase, EC 3.6.1.54
   H2O + UDP-2,3-bis(3-hydroxytetradecanoyl)glucosamine <=> UMP + Lipid X  (system)
   Genes: PP_2902

13. UDP-2,3-bis(3-hydroxytetradecanoyl)glucosamine:2,3-bis-(3-hydroxytetradecanoyl)-alpha-D-glucosaminyl-1-phosphate 2,3-bis(3-hydroxytetradecanoyl)-glucosaminyltransferase, EC 2.4.1.182
   UDP-2,3-bis(3-hydroxytetradecanoyl)glucosamine + Lipid X <=> UDP + Lipid A disaccharide  (system)
   Genes: PP_1604

14. ATP:2,3,2',3'-tetrakis(3-hydroxytetradecanoyl)-D-glucosaminyl-beta-D-1,6-glucosaminyl-alpha-phosphate 4-O'-phosphotransferase, EC 2.7.1.130
   ATP + Lipid A disaccharide <=> ADP + 2,3,2'3'-Tetrakis(3-hydroxytetradecanoyl)-D-glucosaminyl-1,6-beta-D-glucosamine 1,4'-bisphosphate  (system)
   Genes: PP_1900

15. D-glycero-beta-D-manno-heptose-7-phosphate aldose-ketose-isomerase, EC 5.3.1.28
   Sedoheptulose 7-phosphate <=> D-glycero-beta-D-manno-Heptose 7-phosphate  (system)
   Genes: PP_1323

16. ATP:D-glycero-beta-D-manno-heptose 7-phosphate 1-phosphotransferase, EC 2.7.1.167
   ATP + D-glycero-beta-D-manno-Heptose 7-phosphate <=> ADP + D-glycero-beta-D-manno-Heptose 1,7-bisphosphate  (system)
   Genes: PP_4934

17. D-glycero-beta-D-manno-heptose 1,7-bisphosphate 7-phosphohydrolase, EC 3.1.3.82
   H2O + D-glycero-beta-D-manno-Heptose 1,7-bisphosphate <=> Orthophosphate + D-glycero-beta-D-manno-Heptose 1-phosphate  (system)
   Genes: PP_0059

18. ATP:D-glycero-beta-D-manno-heptose 1-phosphate adenylyltransferase, EC 2.7.7.70
   ATP + D-glycero-beta-D-manno-Heptose 1-phosphate <=> Diphosphate + ADP-D-glycero-beta-D-manno-heptose  (system)
   Genes: PP_4934

19. D-glycero-alpha-D-manno-heptose 7-phosphate aldose-ketose-isomerase, EC 5.3.1.28
   Sedoheptulose 7-phosphate => D-glycero-alpha-D-manno-Heptose 7-phosphate  (system)
   Genes: PP_1323

20. D-glycero-alpha-D-manno-heptose 1,7-bisphosphate 7-phosphohydrolase, EC 3.1.3.83
   H2O + D-glycero-alpha-D-manno-Heptose 1,7-bisphosphate => Orthophosphate + D-glycero-alpha-D-manno-Heptose 1-phosphate  (system)
   Genes: PP_0059